SRR9219860.asm1 (Gibbons-Lab/2021_microbiome_course_data): Glyoxylate and dicarboxylate metabolism
Organism: an organism or community that the file does not name
5 reactions and 11 genes.
The model file names no subsystems; reactions are grouped by the subsystem or pathway that their identifiers have in BiGG, VMH, KEGG or MetaCyc, so a group may be only a fragment of its pathway.

1. 2-dehydro-3-deoxy-phosphogluconate aldolase, EC 4.1.3.16, 4.1.3.42
   4 Hydroxy 2 oxoglutarate <=> Glyoxylate + Pyruvate  (cytosol)
   Genes: k141_148_62 or k141_624_118
   Rhea 18169, 18170; KEGG R00470; MetaNetX MNXR97219

2. Glyoxylate oxidase
   Glyoxylate + H2O + NAD+ => 2 H+ + NADH + Oxalate  (cytosol)
   Genes: k141_136_2
   MetaNetX MNXR100304

3. Glycolate oxidase, EC 1.1.3.15
   Glycolate + O2 => Glyoxylate + Hydrogen peroxide  (cytosol)
   Genes: k141_1056_364 or (k141_1056_362 and k141_1056_363) or (k141_1056_362 and k141_1056_363 and k141_1056_364)
   Rhea 25311, 25312; KEGG R00475; MetaNetX MNXR100338

4. (3R)-3-Hydroxybutanoyl-CoA hydro-lyase, EC 4.2.1.55
   (R)-3-Hydroxybutyryl-CoA <=> Crotonoyl-CoA + H2O  (cytosol)
   Genes: k141_1825_215 or k141_1825_255 or k141_1825_256
   MetaNetX MNXR94890

5. Tartronate semialdehyde reductase (NADP)
   2-Hydroxy-3-oxopropanoate + H+ + NADPH => (R)-Glycerate + NADP+  (cytosol)
   Genes: k141_1056_508 or k141_2386_36

Genes: k141_148_62, k141_624_118, k141_136_2, k141_1056_364, k141_1056_362, k141_1056_363, k141_1825_215, k141_1825_255, k141_1825_256, k141_1056_508, k141_2386_36